# Glycolysis / Gluconeogenesis - Salmonella enterica subsp. enterica serovar Cubana
KEGG pathway seec00010
Organism: Salmonella enterica subsp. enterica serovar Cubana (Prokaryotes > Bacteria > Enterobacteria > Salmonella)
Derived from the reference map by orthology, which does not show that the pathway is active here.
Class: Metabolism > Carbohydrate metabolism

Glycolysis is the process of converting glucose into pyruvate and generating small amounts of ATP (energy) and NADH (reducing power). It is a central pathway that produces important precursor metabolites: six-carbon compounds of glucose-6P and fructose-6P and three-carbon compounds of glycerone-P, glyceraldehyde-3P, glycerate-3P, phosphoenolpyruvate, and pyruvate. Acetyl-CoA, another important precursor metabolite, is produced by oxidative decarboxylation of pyruvate. When the enzyme genes of this pathway are examined in completely sequenced genomes, the reaction steps of three-carbon compounds from glycerone-P to pyruvate form a conserved core module, which is found in almost all organisms and which sometimes contains operon structures in bacterial genomes. Gluconeogenesis is a synthesis pathway of glucose from noncarbohydrate precursors. It is essentially a reversal of glycolysis with minor variations of alternative paths.

[Glycolysis (Embden-Meyerhof pathway), glucose => pyruvate (module M00001, complete in this genome)]
1) alpha-D-Glucose => alpha-D-Glucose 6-phosphate. ATP + alpha-D-Glucose <=> ADP + alpha-D-Glucose 6-phosphate (R01786, EC 2.7.1.2). Catalysed by glucokinase: glk (CFSAN002050_18955).
2) alpha-D-Glucose 6-phosphate <=> D-Fructose 6-phosphate (R13199, EC 5.3.1.9). Catalysed by glucose-6-phosphate isomerase: pgi (CFSAN002050_03935).
3) D-Fructose 6-phosphate => D-Fructose 1,6-bisphosphate. ATP + D-Fructose 6-phosphate <=> ADP + D-Fructose 1,6-bisphosphate (R00756, EC 2.7.1.11). Catalysed by 6-phosphofructokinase 1: CFSAN002050_03200; 6-phosphofructokinase 2: CFSAN002050_13030.
4) D-Fructose 1,6-bisphosphate <=> Glycerone phosphate + D-Glyceraldehyde 3-phosphate (R01068, EC 4.1.2.13). Catalysed by fructose-bisphosphate aldolase, class II: CFSAN002050_21695; fructose-bisphosphate aldolase, class I: CFSAN002050_17700.
5) Glycerone phosphate <=> D-Glyceraldehyde 3-phosphate. D-Glyceraldehyde 3-phosphate <=> Glycerone phosphate (R01015, EC 5.3.1.1). Catalysed by triosephosphate isomerase (TIM): CFSAN002050_03240.
6) D-Glyceraldehyde 3-phosphate <=> 3-Phospho-D-glyceroyl phosphate. D-Glyceraldehyde 3-phosphate + Orthophosphate + NAD+ <=> 3-Phospho-D-glyceroyl phosphate + NADH + H+ (R01061, EC 1.2.1.12). Catalysed by glyceraldehyde 3-phosphate dehydrogenase (phosphorylating): CFSAN002050_12850.
7) 3-Phospho-D-glyceroyl phosphate <=> 3-Phospho-D-glycerate. ATP + 3-Phospho-D-glycerate <=> ADP + 3-Phospho-D-glyceroyl phosphate (R01512, EC 2.7.2.3). Catalysed by phosphoglycerate kinase: CFSAN002050_21700.
8) 3-Phospho-D-glycerate <=> 2-Phospho-D-glycerate. 2-Phospho-D-glycerate <=> 3-Phospho-D-glycerate (R01518, EC 5.4.2.11, 5.4.2.12). Catalysed by 2,3-bisphosphoglycerate-dependent phosphoglycerate mutase: gpmA (CFSAN002050_10415); 2,3-bisphosphoglycerate-independent phosphoglycerate mutase: CFSAN002050_25490; 2,3-bisphosphoglycerate-dependent phosphoglycerate mutase: CFSAN002050_06410.
9) 2-Phospho-D-glycerate <=> Phosphoenolpyruvate. 2-Phospho-D-glycerate <=> Phosphoenolpyruvate + H2O (R00658, EC 4.2.1.11). Catalysed by enolase 1/2/3: eno (CFSAN002050_21085).
10) Phosphoenolpyruvate => Pyruvate. ATP + Pyruvate <=> ADP + Phosphoenolpyruvate (R00200, EC 2.7.1.40). Catalysed by pyruvate kinase: CFSAN002050_13280, CFSAN002050_15910.

[Gluconeogenesis, oxaloacetate => fructose-6P (module M00003, complete in this genome)]
1) Oxaloacetate => Phosphoenolpyruvate. ATP + Oxaloacetate <=> ADP + Phosphoenolpyruvate + CO2 (R00341, EC 4.1.1.49). Catalysed by phosphoenolpyruvate carboxykinase (ATP): CFSAN002050_24460.
2) Phosphoenolpyruvate <=> 2-Phospho-D-glycerate. Reaction R00658 (eno), as in step 9 of module M00001.
3) 2-Phospho-D-glycerate <=> 3-Phospho-D-glycerate. Reaction R01518 (gpmA, CFSAN002050_25490, CFSAN002050_06410), as in step 8 of module M00001.
4) 3-Phospho-D-glycerate <=> 3-Phospho-D-glyceroyl phosphate. Reaction R01512 (CFSAN002050_21700), as in step 7 of module M00001.
5) 3-Phospho-D-glyceroyl phosphate <=> D-Glyceraldehyde 3-phosphate. Reaction R01061 (CFSAN002050_12850), as in step 6 of module M00001.
6) D-Glyceraldehyde 3-phosphate <=> Glycerone phosphate. Reaction R01015 (CFSAN002050_03240), as in step 5 of module M00001.
7) Glycerone phosphate + D-Glyceraldehyde 3-phosphate <=> D-Fructose 1,6-bisphosphate. Reaction R01068 (CFSAN002050_21695, CFSAN002050_17700), as in step 4 of module M00001.
8) D-Fructose 1,6-bisphosphate => D-Fructose 6-phosphate. D-Fructose 1,6-bisphosphate + H2O <=> D-Fructose 6-phosphate + Orthophosphate (R00762, EC 3.1.3.11). Catalysed by fructose-1,6-bisphosphatase II: CFSAN002050_03260; fructose-1,6-bisphosphatase I: CFSAN002050_05480.

[Pyruvate oxidation, pyruvate => acetyl-CoA (module M00307, complete in this genome)]
1) Pyruvate + Thiamin diphosphate => 2-(alpha-Hydroxyethyl)thiamine diphosphate. Pyruvate + Thiamin diphosphate <=> 2-(alpha-Hydroxyethyl)thiamine diphosphate + CO2 (R00014, EC 1.2.4.1). Catalysed by pyruvate dehydrogenase E1 component: aceE (CFSAN002050_07215).
2) 2-(alpha-Hydroxyethyl)thiamine diphosphate + Enzyme N6-(lipoyl)lysine <=> [Dihydrolipoyllysine-residue acetyltransferase] S-acetyldihydrolipoyllysine + Thiamin diphosphate (R03270, EC 1.2.4.1). Catalysed by pyruvate dehydrogenase E1 component: aceE.
3) [Dihydrolipoyllysine-residue acetyltransferase] S-acetyldihydrolipoyllysine <=> Acetyl-CoA + Enzyme N6-(dihydrolipoyl)lysine. Acetyl-CoA + Enzyme N6-(dihydrolipoyl)lysine <=> CoA + [Dihydrolipoyllysine-residue acetyltransferase] S-acetyldihydrolipoyllysine (R02569, EC 2.3.1.12). Catalysed by pyruvate dehydrogenase E2 component (dihydrolipoyllysine-residue acetyltransferase): aceF (CFSAN002050_07220).
  Alternative to steps 1-3: Pyruvate => Acetyl-CoA. Pyruvate + CoA + NAD+ <=> Acetyl-CoA + CO2 + NADH + H+ (R00209, EC 1.2.1.104). Catalysed by pyruvate dehydrogenase E1 component: aceE; dihydrolipoyl dehydrogenase: CFSAN002050_07225; pyruvate dehydrogenase E2 component (dihydrolipoyllysine-residue acetyltransferase): aceF. Alternatively: 2 Reduced ferredoxin + Acetyl-CoA + CO2 + 2 H+ <=> 2 Oxidized ferredoxin + Pyruvate + CoA (R01196, EC 1.2.7.1). Catalysed by pyruvate-ferredoxin/flavodoxin oxidoreductase: CFSAN002050_14675. Alternatively: Pyruvate + CoA + Oxidized flavodoxin <=> Acetyl-CoA + CO2 + Reduced flavodoxin (R10866, EC 1.2.8.1). Catalysed by pyruvate-ferredoxin/flavodoxin oxidoreductase: CFSAN002050_14675.
4) Enzyme N6-(dihydrolipoyl)lysine <=> Enzyme N6-(lipoyl)lysine. Enzyme N6-(dihydrolipoyl)lysine + NAD+ <=> Enzyme N6-(lipoyl)lysine + NADH + H+ (R07618, EC 1.8.1.4). Catalysed by dihydrolipoyl dehydrogenase: CFSAN002050_07225.

[Further reactions]
  alpha-D-Glucose <=> beta-D-Glucose (R01602, EC 5.1.3.3). Catalysed by aldose 1-epimerase: galM (CFSAN002050_10420).
  beta-D-Glucose => beta-D-Glucose 6-phosphate. ATP + beta-D-Glucose <=> ADP + beta-D-Glucose 6-phosphate (R01600, EC 2.7.1.2). Catalysed by glucokinase: glk.
  alpha-D-Glucose 6-phosphate <=> beta-D-Glucose 6-phosphate (R02739, EC 5.1.3.15, 5.3.1.9). Catalysed by glucose-6-phosphate 1-epimerase: CFSAN002050_12840; glucose-6-phosphate isomerase: pgi.
  alpha-D-Glucose 6-phosphate <=> beta-D-Fructose 6-phosphate (R02740, EC 5.3.1.9). Catalysed by glucose-6-phosphate isomerase: pgi.
  Pyruvate <=> Phosphoenolpyruvate. ATP + Pyruvate + H2O <=> AMP + Phosphoenolpyruvate + Orthophosphate (R00199, EC 2.7.9.2). Catalysed by pyruvate, water dikinase: CFSAN002050_13135.
  Acetate => Acetyl-CoA. ATP + Acetate + CoA <=> AMP + Diphosphate + Acetyl-CoA (R00235, EC 6.2.1.1). Catalysed by acetyl-CoA synthetase: CFSAN002050_04615.
  Acetaldehyde <=> Acetate. Acetaldehyde + NADP+ + H2O <=> Acetate + NADPH + H+ (R00711, EC 1.2.1.-). Catalysed by aldehyde dehydrogenase: CFSAN002050_25370.
  Ethanol <=> Acetaldehyde. Ethanol + NADP+ <=> Acetaldehyde + NADPH + H+ (R00746, EC 1.1.1.2). Catalysed by alcohol/geraniol dehydrogenase (NADP+): CFSAN002050_05840.
  Ethanol <=> Acetaldehyde. Ethanol + NAD+ <=> Acetaldehyde + NADH + H+ (R00754, EC 1.1.1.1). Catalysed by alcohol dehydrogenase: CFSAN002050_03100; S-(hydroxymethyl)glutathione dehydrogenase / alcohol dehydrogenase: CFSAN002050_14555; alcohol dehydrogenase: CFSAN002050_19255; acetaldehyde dehydrogenase / alcohol dehydrogenase: CFSAN002050_10675, CFSAN002050_15210; alcohol dehydrogenase, propanol-preferring: adhP (CFSAN002050_14230).
  D-Glucose 1-phosphate => alpha-D-Glucose. D-Glucose 1-phosphate + H2O <=> alpha-D-Glucose + Orthophosphate (R00947, EC 3.1.3.10). Catalysed by glucose-1-phosphatase: CFSAN002050_11975; glucose-1-phosphatase: CFSAN002050_03005.
  D-Glucose 1-phosphate <=> alpha-D-Glucose 6-phosphate (R00959, EC 5.4.2.2). Catalysed by phosphoglucomutase: CFSAN002050_10105.
  D-Glucose => alpha-D-Glucose 6-phosphate. Protein N(pi)-phospho-L-histidine + D-Glucose <=> Protein histidine + alpha-D-Glucose 6-phosphate (R02738, EC 2.7.1.199). Catalysed by sugar PTS system EIIA component: CFSAN002050_19110; glucose PTS system EIICB or EIICBA component: CFSAN002050_12405.
  Salicin => Salicin 6-phosphate. Protein N(pi)-phospho-L-histidine + Salicin <=> Protein histidine + Salicin 6-phosphate (R04394, EC 2.7.1.-). Catalysed by sugar PTS system EIIA component: CFSAN002050_19110.
  Salicin 6-phosphate => beta-D-Glucose 6-phosphate. Salicin 6-phosphate + H2O <=> Salicyl alcohol + beta-D-Glucose 6-phosphate (R05134, EC 3.2.1.86). Catalysed by 6-phospho-beta-glucosidase: CFSAN002050_12980; 6-phospho-beta-glucosidase: CFSAN002050_01780, CFSAN002050_21610.
  Arbutin => Arbutin 6-phosphate. Protein N(pi)-phospho-L-histidine + Arbutin <=> Protein histidine + Arbutin 6-phosphate (R05132, EC 2.7.1.-). Catalysed by sugar PTS system EIIA component: CFSAN002050_19110.
  Arbutin 6-phosphate => beta-D-Glucose 6-phosphate. Arbutin 6-phosphate + H2O <=> Hydroquinone + beta-D-Glucose 6-phosphate (R05133, EC 3.2.1.86). Catalysed by 6-phospho-beta-glucosidase: CFSAN002050_12980; 6-phospho-beta-glucosidase: CFSAN002050_01780, CFSAN002050_21610.

[Compounds on the reference map, across all species]
Pyruvate; Acetyl-CoA; D-Glucose; Acetate; Oxaloacetate; Thiamin diphosphate; Phosphoenolpyruvate; Acetaldehyde; D-Fructose 6-phosphate; D-Glucose 1-phosphate; Glycerone phosphate; D-Glyceraldehyde 3-phosphate; (S)-Lactate; 3-Phospho-D-glycerate; beta-D-Glucose; 3-Phospho-D-glyceroyl phosphate; alpha-D-Glucose; D-Fructose 1,6-bisphosphate; Ethanol; 2-Phospho-D-glycerate; alpha-D-Glucose 6-phosphate; 2,3-Bisphospho-D-glycerate; beta-D-Glucose 6-phosphate; Salicin; 2-(alpha-Hydroxyethyl)thiamine diphosphate; Arbutin; Arbutin 6-phosphate; Salicin 6-phosphate; Enzyme N6-(lipoyl)lysine; Enzyme N6-(dihydrolipoyl)lysine; [Dihydrolipoyllysine-residue acetyltransferase] S-acetyldihydrolipoyllysine

[Modules complete in this genome]
  Glycolysis, core module involving three-carbon compounds (M00002)
  Gluconeogenesis, oxaloacetate => fructose-6P (M00003)
  Glycolysis (Embden-Meyerhof pathway), glucose => pyruvate (M00001)
  Pyruvate oxidation, pyruvate => acetyl-CoA (M00307)

[Related pathways]
  Citrate cycle (TCA cycle); Pentose phosphate pathway; Starch and sucrose metabolism; Pyruvate metabolism; Propanoate metabolism; Carbon fixation by Calvin cycle
